AGORA2 Staphylococcus epidermidis VCU041: Inositol phosphate metabolism
Organism: Staphylococcus epidermidis VCU041
6 reactions and 5 genes.

1. ATP:1D-Myo-Inositol-1, 3, 4, 6-Tetrakisphosphate 5-Phosphotransferase (HMR_6568), EC 2.7.1.140
   ATP + myo-inositol 1,3,4,6-tetrakisphosphate(8-) -> ADP + proton + myo-inositol 1,3,4,5,6-pentakisphosphate(10-)  (cytosol)
   Genes: SEVCU041_RS02055 or WP_001829786.1

2. myo-Inositol-hexakisphosphate 6-phosphohydrolase (MINOHPPH)
   Water + myo-inositol hexakisphosphate(12-) <-> myo-inositol 1,3,4,5,6-pentakisphosphate(10-) + hydrogenphosphate  (cytosol)
   Genes: SEVCU041_RS10425

3. Myo-Inositol 1-Phosphatase (MI1PP), EC 3.1.3.25
   Water + 1D-myo-inositol 1-phosphate(2-) -> myo-inositol + hydrogenphosphate  (cytosol)
   Genes: SEVCU041_RS09270

4. Myo-Inositol 3-Phosphatase (MI3PP), EC 3.1.3.25
   Water + 1D-myo-inositol 3-phosphate(2-) -> myo-inositol + hydrogenphosphate  (cytosol)
   Genes: SEVCU041_RS09270

5. Myo-Inositol 4-Phosphatase (MI4PP), EC 3.1.3.25
   Water + 1D-myo-inositol 4-phosphate(2-) -> myo-inositol + hydrogenphosphate  (cytosol)
   Genes: SEVCU041_RS09270

6. ATP:1-phosphatidyl-1D-myo-inositol-4-phosphate 5-phosphotransferase (PMIPPT)
   ATP + 1-phosphatidyl-1D-myo-inositol 4-phosphate(3-) <-> ADP + proton + phosphatidylinositol 4,5-bisphosphate  (cytosol)
   Genes: EQW00_RS06565